Fatty acid biosynthesis in Klebsiella pneumoniae 342
Subsystem of AGORA2 Klebsiella pneumoniae 342, a genome-scale metabolic model of Klebsiella pneumoniae 342, version 2.01. It holds 3 reactions and 4 genes.
Reactions are grouped by the subsystem they have in other AGORA2 strains.

reaction | equation | compartment | EC | gene rule | PMID
HOPC4OR: 3-Hydroxy-OPC4-CoA :NAD+ Oxidoreductase | 3-Hydroxy-OPC4-CoA + Nicotinamide adenine dinucleotide <-> 3-Oxo-OPC4-CoA + proton + Nicotinamide adenine dinucleotide - reduced | cytoplasm | - | KPK_RS10885 or KPK_RS25305 or KPK_RS06855 or WP_012541930.1 | -
HOPC6OR: 3-Hydroxy-OPC6-CoA:NAD+ Oxidoreductase | 3-Hydroxy-OPC6-CoA + Nicotinamide adenine dinucleotide <-> 3-Oxo-OPC6-CoA + proton + Nicotinamide adenine dinucleotide - reduced | cytoplasm | - | KPK_RS10885 or KPK_RS06855 or KPK_RS25305 or WP_012541930.1 | -
HOPC8OR: 3-Hydroxy-OPC8-CoA:NAD+ Oxidoreductase | 3-Hydroxy-OPC8-CoA + Nicotinamide adenine dinucleotide <-> 3-Oxo-OPC8-CoA + proton + Nicotinamide adenine dinucleotide - reduced | cytoplasm | - | KPK_RS10885 or KPK_RS06855 or KPK_RS25305 or WP_012541930.1 | -